Organism: Homo sapiens
Category: Metabolic

## Description
A triglyceride (TG, triacylglycerol, TAG, or triacylglyceride) is an ester derived from glycerol and three fatty acids. Triglycerides are the main constituents of body fat in humans and other animals, as well as vegetable fat. They are also present in the blood to enable the bidirectional transference of adipose fat and blood glucose from the liver, and are a major component of human skin oils. (Wikipedia) De novo biosynthesis of triglycerides is also known as the phosphatidic acid pathway, and it is mainly associated with the liver and adipose tissue. All membrane-localized enzymes are coloured dark green in the image. First, dihydroxyacetone phosphate (or glycerone phosphate) from glycolysis is used by the cytosolic enzyme glycerol-3-phosphate dehydrogenase [NAD(+)] to synthesize sn-glycerol 3-phosphate. Second, the mitochondrial outer membrane enzyme glycerol-3-phosphate acyltransferase esterifies an acyl-group to the sn-1 position of sn-glycerol 3-phosphate to form 1-acyl-sn-glycerol 3-phosphate (lysophosphatidic acid or LPA). The next three steps are localized to the endoplasmic reticulum membrane. The enzyme 1-acyl-sn-glycerol-3-phosphate acyltransferase converts LPA into phosphatidic acid (1,2-diacyl-sn-glycerol 3-phosphate) by esterifying an acyl-group to the sn-2 position of the glycerol backbone. Next, magnesium-dependent phosphatidate phosphatase catalyzes the conversion of phosphatidic acid into diacylglycerol. Last, the enzyme diacylglycerol O-acyltransferase synthesizes triacylglycerol from diacylglycerol and a fatty acyl-CoA.

## Reactions
1. NADH + Dihydroxyacetone phosphate + Hydrogen Ion => NAD + Glycerol 3-phosphate; catalysed by Glycerol-3-phosphate dehydrogenase [NAD(+)], cytoplasmic (GPD1)
2. alpha-Linolenoyl-CoA + Glycerol 3-phosphate => Coenzyme A + LPA(18:3(9Z,12Z,15Z)/0:0); catalysed by Glycerol-3-phosphate acyltransferase 1, mitochondrial (GPAM)
3. LPA(18:3(9Z,12Z,15Z)/0:0) + Stearidonoyl-CoA => Coenzyme A + PA(18:3(9Z,12Z,15Z)/18:4(6Z,9Z,12Z,15Z)); catalysed by 1-acyl-sn-glycerol-3-phosphate acyltransferase alpha (AGPAT1)
4. Water + PA(18:3(9Z,12Z,15Z)/18:4(6Z,9Z,12Z,15Z)) => DG(18:3(9Z,12Z,15Z)/18:4(6Z,9Z,12Z,15Z)/0:0) + Phosphate; catalysed by Phosphatidate phosphatase LPIN1 (LPIN1)
5. DG(18:3(9Z,12Z,15Z)/18:4(6Z,9Z,12Z,15Z)/0:0) + Eicosatetraenoyl-CoA => Coenzyme A + TG(18:3(9Z,12Z,15Z)/18:4(6Z,9Z,12Z,15Z)/20:4(8Z,11Z,14Z,17Z)); catalysed by Diacylglycerol O-acyltransferase 1 (DGAT1)

## Linked pathways
Glycolysis via Dihydroxyacetone phosphate

## Proteins
Glycerol-3-phosphate acyltransferase 1, mitochondrial (GPAM, Q9HCL2); Glycerol-3-phosphate dehydrogenase [NAD(+)], cytoplasmic (GPD1, P21695); 1-acyl-sn-glycerol-3-phosphate acyltransferase alpha (AGPAT1, Q99943); Diacylglycerol O-acyltransferase 1 (DGAT1, O75907); Phosphatidate phosphatase LPIN1 (LPIN1, Q14693)

## Metabolites
Coenzyme A; DG(18:3(9Z,12Z,15Z)/18:4(6Z,9Z,12Z,15Z)/0:0); Dihydroxyacetone phosphate; Eicosatetraenoyl-CoA; Glycerol 3-phosphate; Hydrogen Ion; LPA(18:3(9Z,12Z,15Z)/0:0); NAD; NADH; PA(18:3(9Z,12Z,15Z)/18:4(6Z,9Z,12Z,15Z)); Phosphate; Stearidonoyl-CoA; TG(18:3(9Z,12Z,15Z)/18:4(6Z,9Z,12Z,15Z)/20:4(8Z,11Z,14Z,17Z)); Water; alpha-Linolenoyl-CoA

## References
PMID 18238778, PMID 21873652, PMID 16214399, PMID 8944226, PMID 24549054, PMID 7772607, PMID 14702039, PMID 17974005

Pathway: De Novo Triacylglycerol Biosynthesis TG(18:3(9Z,12Z,15Z)/18:4(6Z,9Z,12Z,15Z)/20:4(8Z,11Z,14Z,17Z)) (SMP0025740, PW026615)